Nicotinate and nicotinamide metabolism in Bacteroides fragilis CL03T12C07
Subsystem of 997879.7 (emmamglass/PATHGENN), a genome-scale metabolic model of Bacteroides fragilis CL03T12C07. It holds 14 reactions and 18 genes.
The model file names no subsystems; reactions are grouped by the subsystem or pathway that their identifiers have in BiGG, VMH, KEGG or MetaCyc, so a group may be only a fragment of its pathway.
Gene identifiers with a prefix, such as bfg:BF638R_1501, appear to be sequence matches in KEGG and can belong to other species.

1. NAD diphosphatase (rxn38181_c), EC 3.6.1.22, 3.6.1.9
   H2O + NAD -> AMP + 2 H+ + Nicotinamide ribonucleotide  (cytosol)
   Genes: bfg:BF638R_1501 or pmuc:ING2E5A_2393

2. Nicotinamide ribonucleotide phosphohydrolase (rxn30860_c), EC 3.1.3.5
   Nicotinamide ribonucleotide + H2O <-> N-Ribosylnicotinamide + Phosphate  (cytosol)
   Genes: bfr:BF0565 or ibu:IB211_02953c or bfg:BF638R_0634 or bfr:BF0770 or pdi:BDI_1439 or dun:FDZ78_08885

3. N-Ribosylnicotinamide:orthophosphate ribosyltransferase (rxn01646_c), EC 2.4.2.1
   Phosphate + N-Ribosylnicotinamide <-> Nicotinamide + H+ + Ribose 1-phosphate  (cytosol)
   Genes: bfr:BF3453

4. Nicotinate D-ribonucleoside:orthophosphate ribosyltransferase (rxn01647_c), EC 2.4.2.1
   Nicotinate D-ribonucleoside + Phosphate <-> Niacin + H+ + Ribose 1-phosphate  (cytosol)
   Genes: bfr:BF3453

5. Nicotinate Phosphoribosyltransferase (rxn31946_c), EC 2.4.2.11
   PPi + Nicotinate ribonucleotide <-> PRPP + Niacin  (cytosol)
   Genes: bfg:BF638R_3362

6. Nicotinamide-D-ribonucleotide amidohydrolase (rxn01669_c), EC 3.5.1.42
   H2O + Nicotinamide ribonucleotide <-> NH3 + Nicotinate ribonucleotide  (cytosol)
   Genes: bfb:VU15_10740

7. Nicotinate D-ribonucleotide phosphohydrolase (rxn02400_c), EC 3.1.3.5
   Nicotinate ribonucleotide + H2O -> Nicotinate D-ribonucleoside + Phosphate  (cytosol)
   Genes: bfr:BF0565 or ibu:IB211_02953c or bfg:BF638R_0634 or bfr:BF0770 or pdi:BDI_1439 or dun:FDZ78_08885

8. Deamino-NAD+ nucleotidohydrolase (rxn02154_c), EC 3.6.1.22, 3.6.1.9
   Deamido-NAD + H2O <-> AMP + 2 H+ + Nicotinate ribonucleotide  (cytosol)
   Genes: bfg:BF638R_1501 or pmuc:ING2E5A_2393

9. Atp:Nicotinamide-Nucleotide Adenylyltransferase, Nucleus (rxn35310_c), EC 2.7.7.1, 2.7.7.18
   ATP + Nicotinate ribonucleotide -> PPi + Deamido-NAD  (cytosol)
   Genes: bfg:BF638R_3525 or gdj:Gdia_1083

10. Nad(+) Synthase (Glutamine-Hydrolysing) (rxn33083_c), EC 6.3.5.1
   H2O + ATP + L-Glutamine + Deamido-NAD -> NAD + PPi + AMP + L-Glutamate + 2 H+  (cytosol)
   Genes: bfb:VU15_13595

11. Atp:Nicotinamide-Nucleotide Adenylyltransferase, Nucleus (rxn35311_c), EC 2.7.7.1, 2.7.7.18
   ATP + Nicotinamide ribonucleotide <-> NAD + PPi  (cytosol)
   Genes: bfg:BF638R_3525 or gdj:Gdia_1083

12. L-Aspartate Oxidase (rxn20003_c), EC 1.4.3.16
   O2 + L-Aspartate -> H2O2 + Iminoaspartate  (cytosol)
   Genes: bfr:BF0022

13. Quinolinate Synthase (rxn20661_c), EC 2.5.1.72
   Iminoaspartate + Glycerone-phosphate -> Quinolinate + 2 H2O + Phosphate + H+  (cytosol)
   Genes: bfr:BF4590

14. Rxnbwi-19.X (rxn38696_c), EC 2.7.1.23
   ATP + NAD <-> NADP + ADP + H+  (cytosol)
   Genes: bfs:BF9343_3640 or afs:AFR_33235

Genes: bfr:BF0565, ibu:IB211_02953c, bfg:BF638R_0634, bfr:BF0770, pdi:BDI_1439, dun:FDZ78_08885, bfr:BF4590, bfr:BF3453, bfg:BF638R_1501, pmuc:ING2E5A_2393, bfb:VU15_10740, bfr:BF0022, bfs:BF9343_3640, afs:AFR_33235, bfb:VU15_13595, bfg:BF638R_3525, gdj:Gdia_1083, bfg:BF638R_3362